2702.502 (emmamglass/bacterialvaginosis_interactions): Cysteine and methionine metabolism
Organism: Gardnerella vaginalis
5 reactions and 5 genes.
The model file names no subsystems; reactions are grouped by the subsystem or pathway that their identifiers have in BiGG, VMH, KEGG or MetaCyc, so a group may be only a fragment of its pathway.
Identifiers like gva:HMPREF0424_0584 are KEGG genes, often of other species, which seem to stand in for this genome's matching genes.

1. (R)-2-hydroxyacid:NAD+ oxidoreductase (rxn04934_c), EC 1.1.1.272, 1.1.1.337
   NAD + (2R)-3-Sulfolactate ⇌ NADH + 3-Sulfopyruvate + H+  (cytosol)
   Genes: gva:HMPREF0424_0584

2. S-(5-deoxy-D-ribos-5-yl)-L-homocysteine homocysteine-lyase[(4S)-4,5-dihydroxypentan-2,3-dione-forming] (rxn14169_c), EC 4.4.1.21
   S-Ribosylhomocysteine → N-(3-Oxododecanoyl)homoserine lactone + Homocysteine  (cytosol)
   Genes: gva:HMPREF0424_1054

3. 5-Methyltetrahydropteroyltriglutamate---Homocysteine S-Methyltransferase (rxn35284_c), EC 2.1.1.14
   5-Methyltetrahydropteroyltri-L-glutamate + Homocysteine → Tetrahydropteroyltri-L-glutamate + L-Methionine  (cytosol)
   Genes: gva:HMPREF0424_0934

4. Methionine Adenosyltransferase (rxn28979_c), EC 2.5.1.6
   L-Methionine + H2O + ATP → Phosphate + PPi + S-Adenosyl-L-methionine + H+  (cytosol)
   Genes: gva:HMPREF0424_0913

5. L-Serine hydro-lyase (deaminating) (rxn00426_c), EC 4.3.1.17
   L-Serine ⇌ Dehydroalanine + H2O  (cytosol)
   Genes: gva:HMPREF0424_0569

Genes: gva:HMPREF0424_0584, gva:HMPREF0424_1054, gva:HMPREF0424_0569, gva:HMPREF0424_0913, gva:HMPREF0424_0934